Cardiolipin Biosynthesis CL(16:0/16:1(9Z)/18:1(9Z)/22:1(11Z)) (PW012575)

Organism: Saccharomyces cerevisiae S288C
Source: YMDB

Reactions of these enzymes among the pathway's metabolites:
1. PA(16:0/16:1(9Z)) + Hydrogen Ion + Cytidine triphosphate => Pyrophosphate + CDP-DG(16:0/16:1(9Z)); enzyme: Phosphatidate cytidylyltransferase (CDS1), Phosphatidate cytidylyltransferase, mitochondrial (TAM41)
2. CDP-DG(16:0/16:1(9Z)) + Glycerol 3-phosphate => PGP(16:0/16:1(9Z)) + Hydrogen Ion + Cytidine monophosphate; enzyme: CDP-diacylglycerol--glycerol-3-phosphate 3-phosphatidyltransferase (PGS1)
3. PGP(16:0/16:1(9Z)) + Water => Phosphate + PG(16:0/16:1(9Z)); enzyme: Phosphatidylglycerophosphatase GEP4, mitochondrial (GEP4)
4. PG(16:0/16:1(9Z)) + CDP-DG(16:0/16:0) => Cytidine monophosphate + Hydrogen Ion + CL(16:0/16:1(9Z)/18:1(9Z)/22:1(11Z)); enzyme: Cardiolipin synthase (CRD1)
5. CL(16:0/16:1(9Z)/18:1(9Z)/22:1(11Z)) => 1-MLCL(0:0/16:0/16:0/16:0); enzyme: Cld1p (N1P9W4)
6. 2-MLCL(16:0/16:0/16:0/0:0) => CL(16:0/16:1(9Z)/18:1(9Z)/22:1(11Z)); enzyme: Taz1p (N1NWI7)

Proteins:
Probable 1-acyl-sn-glycerol-3-phosphate acyltransferase (SLC1, YDL052C, P33333); Glycerol-3-phosphate O-acyltransferase 1 (GPT1, YBL011W, P32784); Glycerol-3-phosphate O-acyltransferase 2 (GPT2, YKR067W, P36148); Lysophospholipid acyltransferase (ALE1, YOR175C, Q08548); CDP-diacylglycerol--glycerol-3-phosphate 3-phosphatidyltransferase (PGS1, YCL004W, P25578); Phosphatidate cytidylyltransferase (CDS1, YBR029C, P38221); Cardiolipin synthase (CRD1, YDL142C, Q07560); Lipase 5 (TGL5, YOR081C, Q12043); Lipase 4 (TGL4, YKR089C, P36165); Phosphatidylglycerophosphatase GEP4, mitochondrial (GEP4, YHR100C, P38812); Taz1p (N1NWI7); Cld1p (N1P9W4); Mitochondrial distribution and morphology protein 35 (MDM35, YKL053C-A, O60200); Mitochondrial distribution and morphology protein 10 (MDM10, YAL010C, P18409); Maintenance of mitochondrial morphology protein 1 (MMM1, YLL006W, P41800); Mitochondrial distribution and morphology protein 34 (MDM34, YGL219C, P53083); Phosphatidate cytidylyltransferase, mitochondrial (TAM41, YGR046W, P53230); Protein UPS1, mitochondrial (UPS1, YLR193C, Q05776); Lysophosphatidic acid:oleoyl-CoA acyltransferase 1 (LOA1, YPR139C, Q06508); Mitochondrial distribution and morphology protein 12 (MDM12, YOL009C, Q92328)

Metabolites:
Coenzyme A; Glycerol 3-phosphate; Pyrophosphate; LPA(16:0/0:0); Cytidine triphosphate; Palmityl-CoA; Dihydroxyacetone phosphate; Cytidine monophosphate; NADPH; NADP; hexadec-2-enoyl-CoA; palmitoyl-CoA; hydron; water; phosphate; PA(16:0/16:1(9Z)); PG(16:0/16:1(9Z)); CL(16:0/16:1(9Z)/18:1(9Z)/22:1(11Z)); 1-MLCL(0:0/16:0/16:0/16:0); 2-MLCL(16:0/16:0/16:0/0:0); CDP-DG(16:0/16:0); CDP-DG(16:0/16:1(9Z)); PGP(16:0/16:1(9Z)); Glycerone phosphate